One subsystem of Automatically generated model for Zebrafish-Skin-wt - Zebrafish-Skin-wt (SimonLammmm/ad-pd-retinoid), a genome-scale metabolic model of an organism or community that the file does not name: 24 reactions.
The model file names no subsystems; reactions are grouped by the subsystem or pathway that their identifiers have in BiGG, VMH, KEGG or MetaCyc, so a group may be only a fragment of its pathway.

- L-Serine [cytoplasm] + Palmitoyl-CoA (n-C16:0CoA) [membrane] -> CoA [cytoplasm] + CO2 [cytoplasm] + 3-Dehydrosphinganine C18H38NO2 [cytoplasm]. Palmitoyl-CoA:L-serine C-palmitoyltransferase (decarboxylating) [endoplasmic reticulum membrane] (EC 2.3.1.50), no gene assigned.
- NADPH [cytoplasm] + H+ [cytoplasm] + 3-Dehydrosphinganine C18H38NO2 [cytoplasm] -> NADP+ [cytoplasm] + Sphinganine C18H40NO2 [membrane]. Sphinganine:NADP+ 3-oxidoreductase [endoplasmic reticulum membrane] (EC 1.1.1.102), no gene assigned.
- ATP [cytoplasm] + Sphinganine C18H40NO2 [membrane] -> ADP [cytoplasm] + Sphinganine 1 phosphate C18H39NO5P [membrane]. ATP:sphinganine 1-phosphotransferase [plasma membrane] (EC 2.7.1.91), no gene assigned.
- H2O [cytoplasm] + Sphinganine 1 phosphate C18H39NO5P [membrane] -> Phosphate [cytoplasm] + Sphinganine C18H40NO2 [membrane]. 3-sn-phosphatidate phosphohydrolase [endoplasmic reticulum membrane] (EC 3.1.3.4), no gene assigned.
- Acyl-CoA [cytoplasm] + Sphinganine C18H40NO2 [membrane] -> CoA [cytoplasm] + H+ [cytoplasm] + Dihydroceramide [membrane]. dihydrosphingosine N-acyltransferase [plasma membrane], no gene assigned.
- NADPH [cytoplasm] + O2 [cytoplasm] + Dihydroceramide [membrane] -> 2 H2O [cytoplasm] + NADP+ [cytoplasm] + Ceramide [membrane]. fatty acid desaturase family protein [endoplasmic reticulum membrane], no gene assigned.
- ATP [cytoplasm] + Ceramide [membrane] -> ADP [cytoplasm] + Crmp hs c [membrane]. ATP:ceramide 1-phosphotransferase [plasma membrane] (EC 2.7.1.138), no gene assigned.
- H2O [cytoplasm] + Crmp hs c [membrane] -> Phosphate [cytoplasm] + Ceramide [membrane]. 1-Alkyl-2-acyl-sn-glycero-3-phosphate phosphohydrolase [plasma membrane] (EC 3.1.3.4), no gene assigned.
- UDPgalactose [cytoplasm] + Ceramide [membrane] -> UDP [cytoplasm] + Galactocerebroside [membrane]. UDP-galactose:N-acylsphingosine D-galactosyltransferase [nuclear membrane], no gene assigned.
- H2O [extracellular space] + Galactocerebroside [membrane] -> D-Galactose [extracellular space] + Ceramide [membrane]. D-galactosyl-N-acylsphingosine galactohydrolase [plasma membrane] (EC 3.2.1.62), no gene assigned.
- H2O [lysosomal lumen] + Galactocerebroside [membrane] <-> D-Galactose [lysosomal lumen] + Ceramide [membrane]. D-galactosyl-N-acylsphingosine galactohydrolase [lysosome] (EC 3.2.1.46), no gene assigned.
- Phosphatidylcholine [cytoplasm] + Ceramide [membrane] <-> Diacylglycerol [cytoplasm] + Sphingomyelin [membrane]. ceramide:phosphatidylcholine cholinephosphotransferase [plasma membrane] (EC 2.7.8.27), no gene assigned.
- H2O [Golgi apparatus lumen] + Sphingomyelin [membrane] -> Ceramide [membrane] + Choline phosphate C5H13NO4P [Golgi apparatus lumen]. Sphingomyelin cholinephosphohydrolase [Golgi membrane] (EC 3.1.4.12), no gene assigned.
- H2O [cytoplasm] + Sphingomyelin [membrane] -> Ceramide [membrane] + Choline phosphate C5H13NO4P [cytoplasm]. Sphingomyelin cholinephosphohydrolase [plasma membrane] (EC 3.1.4.12), no gene assigned.
- H2O [extracellular space] + Sphingomyelin [membrane] -> Ceramide [membrane] + Choline phosphate C5H13NO4P [extracellular space]. Sphingomyelin cholinephosphohydrolase [plasma membrane] (EC 3.1.4.12), no gene assigned.
- H2O [lysosomal lumen] + Sphingomyelin [membrane] -> Ceramide [membrane] + Choline phosphate C5H13NO4P [lysosomal lumen]. Sphingomyelin cholinephosphohydrolase [lysosomal membrane] (EC 3.1.4.12), no gene assigned.
- H2O [mitochondrial matrix] + Sphingomyelin [membrane] -> Ceramide [membrane] + Choline phosphate C5H13NO4P [mitochondrial matrix]. Sphingomyelin cholinephosphohydrolase [mitochondrial inner membrane] (EC 3.1.4.12), no gene assigned.
- N-Acetylneuraminate [lysosomal lumen] + Galactocerebroside [membrane] <-> H2O [lysosomal lumen] + GM4 [membrane]. Acylneuraminyl hydrolase [lysosome] (EC 3.2.1.18), no gene assigned.
- H2O [extracellular space] + Crmp hs c [membrane] -> Phosphate [extracellular space] + Ceramide [membrane]. 1-Alkyl-2-acyl-sn-glycero-3-phosphate phosphohydrolase [plasma membrane] (EC 3.1.3.4), no gene assigned.
- H2O [cytoplasm] + Sphinganine 1 phosphate C18H39NO5P [membrane] -> Phosphate [cytoplasm] + Sphinganine C18H40NO2 [membrane]. 3-sn-phosphatidate phosphohydrolase [plasma membrane] (EC 3.1.3.4), no gene assigned.
- H2O [extracellular space] + Sphinganine 1 phosphate C18H39NO5P [membrane] -> Phosphate [extracellular space] + Sphinganine C18H40NO2 [membrane]. 3-sn-phosphatidate phosphohydrolase [plasma membrane] (EC 3.1.3.4), no gene assigned.
- H2O [extracellular space] + Sphs1p c [extracellular space] -> Phosphate [extracellular space] + Sphings c [membrane]. 3-sn-phosphatidate phosphohydrolase [plasma membrane] (EC 3.1.3.4), no gene assigned.
- ATP [cytoplasm] + Sphings c [membrane] -> ADP [cytoplasm] + Sphs1p c [cytoplasm]. ATP:sphingosine 1-phosphotransferase; [plasma membrane] (EC 2.7.1.91), no gene assigned.
- H2O [cytoplasm] + Sphs1p c [cytoplasm] -> Phosphate [cytoplasm] + Sphings c [membrane]. 3-sn-phosphatidate phosphohydrolase [plasma membrane] (EC 3.1.3.4), no gene assigned.

Subsystem: Sphingolipid metabolism